Organism: Homo sapiens
Category: Metabolic

Description:
A triglyceride (TG, triacylglycerol, TAG, or triacylglyceride) is an ester derived from glycerol and three fatty acids. Triglycerides are the main constituents of body fat in humans and other animals, as well as vegetable fat. They are also present in the blood to enable the bidirectional transference of adipose fat and blood glucose from the liver, and are a major component of human skin oils. (Wikipedia) De novo biosynthesis of triglycerides is also known as the phosphatidic acid pathway, and it is mainly associated with the liver and adipose tissue. All membrane-localized enzymes are coloured dark green in the image. First, dihydroxyacetone phosphate (or glycerone phosphate) from glycolysis is used by the cytosolic enzyme glycerol-3-phosphate dehydrogenase [NAD(+)] to synthesize sn-glycerol 3-phosphate. Second, the mitochondrial outer membrane enzyme glycerol-3-phosphate acyltransferase esterifies an acyl-group to the sn-1 position of sn-glycerol 3-phosphate to form 1-acyl-sn-glycerol 3-phosphate (lysophosphatidic acid or LPA). The next three steps are localized to the endoplasmic reticulum membrane. The enzyme 1-acyl-sn-glycerol-3-phosphate acyltransferase converts LPA into phosphatidic acid (1,2-diacyl-sn-glycerol 3-phosphate) by esterifying an acyl-group to the sn-2 position of the glycerol backbone. Next, magnesium-dependent phosphatidate phosphatase catalyzes the conversion of phosphatidic acid into diacylglycerol. Last, the enzyme diacylglycerol O-acyltransferase synthesizes triacylglycerol from diacylglycerol and a fatty acyl-CoA.

Steps:
1. NADH + Dihydroxyacetone phosphate + Hydrogen Ion => NAD + Glycerol 3-phosphate; catalysed by Glycerol-3-phosphate dehydrogenase [NAD(+)], cytoplasmic (GPD1)
2. Linoleoyl-CoA + Glycerol 3-phosphate => Coenzyme A + LPA(18:2(9Z,12Z)/0:0); catalysed by Glycerol-3-phosphate acyltransferase 1, mitochondrial (GPAM)
3. Clupanodonoyl-CoA + LPA(18:2(9Z,12Z)/0:0) => Coenzyme A + PA(18:2(9Z,12Z)/22:5(7Z,10Z,13Z,16Z,19Z)); catalysed by 1-acyl-sn-glycerol-3-phosphate acyltransferase alpha (AGPAT1)
4. PA(18:2(9Z,12Z)/22:5(7Z,10Z,13Z,16Z,19Z)) + Water => Phosphate + DG(18:2(9Z,12Z)/22:5(7Z,10Z,13Z,16Z,19Z)/0:0); catalysed by Phosphatidate phosphatase LPIN1 (LPIN1)
5. Adrenoyl-CoA + DG(18:2(9Z,12Z)/22:5(7Z,10Z,13Z,16Z,19Z)/0:0) => Coenzyme A + TG(18:2(9Z,12Z)/22:5(7Z,10Z,13Z,16Z,19Z)/22:4(7Z,10Z,13Z,16Z)); catalysed by Diacylglycerol O-acyltransferase 1 (DGAT1)

Linked pathways:
Glycolysis via Dihydroxyacetone phosphate

Proteins:
Glycerol-3-phosphate acyltransferase 1, mitochondrial (GPAM, Q9HCL2); Glycerol-3-phosphate dehydrogenase [NAD(+)], cytoplasmic (GPD1, P21695); 1-acyl-sn-glycerol-3-phosphate acyltransferase alpha (AGPAT1, Q99943); Diacylglycerol O-acyltransferase 1 (DGAT1, O75907); Phosphatidate phosphatase LPIN1 (LPIN1, Q14693)

Metabolites:
Adrenoyl-CoA; Clupanodonoyl-CoA; Coenzyme A; DG(18:2(9Z,12Z)/22:5(7Z,10Z,13Z,16Z,19Z)/0:0); Dihydroxyacetone phosphate; Glycerol 3-phosphate; Hydrogen Ion; LPA(18:2(9Z,12Z)/0:0); Linoleoyl-CoA; NAD; NADH; PA(18:2(9Z,12Z)/22:5(7Z,10Z,13Z,16Z,19Z)); Phosphate; TG(18:2(9Z,12Z)/22:5(7Z,10Z,13Z,16Z,19Z)/22:4(7Z,10Z,13Z,16Z)); Water

References:
PMID 18238778, PMID 21873652, PMID 16214399, PMID 8944226, PMID 24549054, PMID 7772607, PMID 14702039, PMID 17974005

Pathway: De Novo Triacylglycerol Biosynthesis TG(18:2(9Z,12Z)/22:5(7Z,10Z,13Z,16Z,19Z)/22:4(7Z,10Z,13Z,16Z)) (SMP0024404, PW025279)